One subsystem of KBase model GCF_001644565.1, a genome-scale metabolic model of Deinococcus puniceus: 29 reactions and 16 genes.
The model file names no subsystems; reactions are grouped by the subsystem or pathway that their identifiers have in BiGG, VMH, KEGG or MetaCyc, so a group may be only a fragment of its pathway.

1. biotin-carboxyl-carrier-protein:carbon-dioxide ligase (ADP-forming), EC 6.3.4.14
   ATP + H2CO3 + Holo-[carboxylase] <-> ADP + Phosphate + H+ + Carboxybiotin-carboxyl-carrier protein  (cytosol)
   Genes: SU48_RS02915 and SU48_RS02910

2. Dodecanoyl-[acyl-carrier protein]:malonyl-CoA C-acyltransferase(decarboxylating, oxoacyl- and enoyl-reducing), EC 1.3.1.9, 2.3.1.86
   NADH + 2 H+ + (2E)-Dodecenoyl-[acp] -> NAD + Dodecanoyl-ACP  (cytosol)
   Genes: SU48_RS00190

3. dodecanoyl-[acyl-carrier-protein]:malonyl-[acyl-carrier-protein] C-acyltransferase (decarboxylating), EC 2.3.1.179, 2.3.1.180, 2.3.1.41
   Dodecanoyl-ACP + Malonyl-acyl-carrierprotein- -> CO2 + 3-oxotetradecanoyl-acp + ACP  (cytosol)
   Genes: SU48_RS11545 and SU48_RS11520

4. (3R)-3-Hydroxytetradecanoyl-[acyl-carrier-protein]:NADP+ oxidoreductase, EC 1.1.1.100, 2.3.1.85, 2.3.1.86
   NADP + HMA <-> NADPH + 3-oxotetradecanoyl-acp  (cytosol)
   Genes: SU48_RS01730 and SU48_RS11530 and SU48_RS04475 and SU48_RS12755 and SU48_RS00285 and SU48_RS08820 and SU48_RS02795 and SU48_RS11190

5. [Acyl-carrier-protein] acetyltransferase
   CoA + H+ + hexadecanoyl-acp <-> Palmitoyl-CoA + ACP  (cytosol)
   Genes: SU48_RS11540

6. Malonyl-CoA:[acyl-carrier-protein] S-malonyltransferase, EC 2.3.1.39, 2.3.1.85, 2.3.1.86
   H+ + Malonyl-CoA + ACP <-> CoA + Malonyl-acyl-carrierprotein-  (cytosol)
   Genes: SU48_RS11540

7. butyryl-[acyl-carrier protein]:malonyl-[acyl-carrier-protein] C-acyltransferase (decarboxylating), EC 2.3.1.179, 2.3.1.180, 2.3.1.41
   Butyryl-ACP + Malonyl-acyl-carrierprotein- -> CO2 + 3-Oxohexanoyl-[acp] + ACP  (cytosol)
   Genes: SU48_RS11545 and SU48_RS11520

8. (3R)-3-Hydroxyhexanoyl-[acyl-carrier-protein]:NADP+ oxidoreductase, EC 1.1.1.100, 2.3.1.85, 2.3.1.86
   NADP + D-3-Hydroxyhexanoyl-[acp] <-> NADPH + 3-Oxohexanoyl-[acp]  (cytosol)
   Genes: SU48_RS01730 and SU48_RS11530 and SU48_RS04475 and SU48_RS12755 and SU48_RS00285 and SU48_RS08820 and SU48_RS02795 and SU48_RS11190

9. acetyl-CoA:[acyl-carrier-protein] S-acetyltransferase, EC 2.3.1.179, 2.3.1.180, 2.3.1.38
   Acetyl-CoA + ACP <-> CoA + Acetyl-ACP  (cytosol)
   Genes: SU48_RS11545 and SU48_RS11520

10. Acyl-[acyl-carrier-protein]:malonyl-[acyl-carrier-protein] C-acyltransferase (decarboxylating), EC 2.3.1.179, 2.3.1.180, 2.3.1.41
   Malonyl-acyl-carrierprotein- + Acetyl-ACP -> CO2 + Acetoacetyl-ACP + ACP  (cytosol)
   Genes: SU48_RS11545 and SU48_RS11520

11. (3R)-3-Hydroxybutanoyl-[acyl-carrier protein]:NADP+ oxidoreductase, EC 1.1.1.100, 2.3.1.85, 2.3.1.86
   NADP + (R)-3-Hydroxybutanoyl-[acyl-carrier protein] <-> NADPH + Acetoacetyl-ACP  (cytosol)
   Genes: SU48_RS01730 and SU48_RS11530 and SU48_RS04475 and SU48_RS12755 and SU48_RS00285 and SU48_RS08820 and SU48_RS02795 and SU48_RS11190

12. fatty-acyl-ACP synthase (n-C14:0ACP), mitochondrial
   H2O + 2 NADP + CO2 + Myristoyl-ACP + ACP -> 2 NADPH + 2 H+ + Dodecanoyl-ACP + Malonyl-acyl-carrierprotein-  (cytosol)

13. hexanoyl-[acyl-carrier protein]:malonyl-[acyl-carrier-protein] C-acyltransferase (decarboxylating), EC 2.3.1.179, 2.3.1.180, 2.3.1.41
   H+ + Hexanoyl-ACP + Malonyl-acyl-carrierprotein- -> CO2 + 3-oxooctanoyl-acp + ACP  (cytosol)
   Genes: SU48_RS11545 and SU48_RS11520

14. (3R)-3-Hydroxyoctanoyl-[acyl-carrier-protein]:NADP+ oxidoreductase, EC 1.1.1.100, 2.3.1.85, 2.3.1.86
   NADP + (R)-3-Hydroxyoctanoyl-[acyl-carrier protein] <-> NADPH + H+ + 3-oxooctanoyl-acp  (cytosol)
   Genes: SU48_RS01730 and SU48_RS11530 and SU48_RS04475 and SU48_RS12755 and SU48_RS00285 and SU48_RS08820 and SU48_RS02795 and SU48_RS11190

15. Decanoyl-[acyl-carrier protein]:malonyl-[acyl-carrier-protein] C-acyltransferase (decarboxylating), EC 2.3.1.179, 2.3.1.180, 2.3.1.41
   Decanoyl-ACP + Malonyl-acyl-carrierprotein- -> CO2 + 3-oxododecanoyl-acp + ACP  (cytosol)
   Genes: SU48_RS11545 and SU48_RS11520

16. (3R)-3-Hydroxydodecanoyl-[acyl-carrier-protein]:NADP+ oxidoreductase, EC 1.1.1.100, 2.3.1.85, 2.3.1.86
   NADP + D-3-Hydroxydodecanoyl-[acp] <-> NADPH + 3-oxododecanoyl-acp  (cytosol)
   Genes: SU48_RS11530 and SU48_RS01730 and SU48_RS04475 and SU48_RS12755 and SU48_RS08820 and SU48_RS00285 and SU48_RS02795 and SU48_RS11190

17. Tetradecanoyl-[acyl-carrier protein]:malonyl-[acyl-carrier-protein] C-acyltransferase (decarboxylating), EC 2.3.1.179, 2.3.1.180, 2.3.1.41
   Myristoyl-ACP + Malonyl-acyl-carrierprotein- -> CO2 + 3-oxohexadecanoyl-acp + ACP  (cytosol)
   Genes: SU48_RS11545 and SU48_RS11520

18. (3R)-3-Hydroxypalmitoyl-[acyl-carrier-protein]:NADP+ oxidoreductase, EC 1.1.1.100, 2.3.1.85, 2.3.1.86
   NADP + R-3-hydroxypalmitoyl-acyl-carrierprotein- <-> NADPH + 3-oxohexadecanoyl-acp  (cytosol)
   Genes: SU48_RS01730 and SU48_RS11530 and SU48_RS04475 and SU48_RS12755 and SU48_RS00285 and SU48_RS08820 and SU48_RS02795 and SU48_RS11190

19. Octanoyl-[acyl-carrier protein]:malonyl-[acyl-carrier-protein] C-acyltransferase (decarboxylating), EC 2.3.1.179, 2.3.1.180, 2.3.1.41
   Octanoyl-ACP + Malonyl-acyl-carrierprotein- -> CO2 + 3-oxodecanoyl-acp + ACP  (cytosol)
   Genes: SU48_RS11545 and SU48_RS11520

20. (3R)-3-Hydroxydecanoyl-[acyl-carrier-protein]:NADP+ oxidoreductase, EC 1.1.1.100, 2.3.1.85, 2.3.1.86
   NADP + (R)-3-Hydroxydecanoyl-[acyl-carrier protein] <-> NADPH + H+ + 3-oxodecanoyl-acp  (cytosol)
   Genes: SU48_RS01730 and SU48_RS11530 and SU48_RS04475 and SU48_RS12755 and SU48_RS00285 and SU48_RS08820 and SU48_RS02795 and SU48_RS11190

21. Decanoyl-[acyl-carrier protein]:malonyl-CoA C-acyltransferase(decarboxylating, oxoacyl- and enoyl-reducing), EC 1.3.1.9, 2.3.1.86
   NADH + 2 H+ + (2E)-Decenoyl-[acp] -> NAD + Decanoyl-ACP  (cytosol)
   Genes: SU48_RS00190

22. Butyryl-[acyl-carrier protein]:malonyl-CoA C-acyltransferase(decarboxylating, oxoacyl- and enoyl-reducing), EC 1.3.1.9, 2.3.1.86
   NADH + 2 H+ + But-2-enoyl-[acyl-carrier protein] -> NAD + Butyryl-ACP  (cytosol)
   Genes: SU48_RS00190

23. rxn07579, EC 1.3.1.-, 1.3.1.9
   NADH + H+ + (2E)-Octadecenoyl-[acp] <-> NAD + Stearoyl-[acyl-carrier protein]  (cytosol)
   Genes: SU48_RS00190

24. fatty-acid--CoA ligase (hexadecenoate), peroxisomal
   ATP + CoA + hexadecenoate -> PPi + AMP + Hexadecenoyl-CoA  (cytosol)
   Genes: SU48_RS08695 and SU48_RS05440

25. Octanoyl-[acyl-carrier protein]:malonyl-CoA C-acyltransferase(decarboxylating, oxoacyl- and enoyl-reducing), EC 1.3.1.9, 2.3.1.86
   NADH + H+ + (2E)-Octenoyl-[acp] -> NAD + Octanoyl-ACP  (cytosol)
   Genes: SU48_RS00190

26. Palmitate:CoA ligase (AMP-forming), EC 6.2.1.3
   ATP + CoA + Palmitate -> PPi + AMP + H+ + Palmitoyl-CoA  (cytosol)
   Genes: SU48_RS08695 and SU48_RS05440

27. Hexadecanoyl-[acyl-carrier protein]:malonyl-CoA C-acyltransferase(decarboxylating, oxoacyl- and enoyl-reducing), EC 1.3.1.9, 2.3.1.86
   NADH + H+ + (2E)-Hexadecenoyl-[acp] -> NAD + hexadecanoyl-acp  (cytosol)
   Genes: SU48_RS00190

28. Tetradecanoyl-[acyl-carrier protein]:malonyl-CoA C-acyltransferase(decarboxylating, oxoacyl- and enoyl-reducing), EC 1.3.1.9, 2.3.1.86
   NADH + 2 H+ + (2E)-Tetradecenoyl-[acp] -> NAD + Myristoyl-ACP  (cytosol)
   Genes: SU48_RS00190

29. Hexanoyl-[acyl-carrier protein]:malonyl-CoA C-acyltransferase(decarboxylating, oxoacyl- and enoyl-reducing), EC 1.3.1.9, 2.3.1.86
   NADH + H+ + (2E)-Hexenoyl-[acp] -> NAD + Hexanoyl-ACP  (cytosol)
   Genes: SU48_RS00190

Genes: SU48_RS11545, SU48_RS11520, SU48_RS02915, SU48_RS02910, SU48_RS00190, SU48_RS11540, SU48_RS01730, SU48_RS11530, SU48_RS04475, SU48_RS12755, SU48_RS00285, SU48_RS08820, SU48_RS02795, SU48_RS11190, SU48_RS08695, SU48_RS05440

Subsystem: Fatty acid biosynthesis